A KEGG organism pathway
Organism: Oxalobacter aliiformigenes (Prokaryotes > Bacteria > Betaproteobacteria > Oxalobacter)
Projected from a reference pathway through KEGG orthologs, so not all of it need apply to this organism.

[Reactions]
* 2-Hydroxymuconate <=> gamma-Oxalocrotonate (R03966, EC 5.3.2.6). Catalysed by 4-oxalocrotonate tautomerase: NB647_01320.
* 2-Hydroxy-5-methyl-cis,cis-muconate <=> 2-Oxo-5-methyl-cis-muconate (R05389, EC 5.3.2.6). Catalysed by 4-oxalocrotonate tautomerase: NB647_01320.
* Phenol => 4-Hydroxybenzoate. 4-Hydroxybenzoate <=> Phenol + CO2 (R01238, EC 4.1.1.61). Catalysed by flavin prenyltransferase: NB647_00785.

Name of this pathway: Degradation of aromatic compounds - Oxalobacter aliiformigenes
KEGG pathway oal01220
Class: Pathway map
